One subsystem of blankName (saracardoso/Metabolic_Models), a genome-scale metabolic model of Homo sapiens: 8 reactions and 9 genes.

1. MAR03356, EC 1.3.3.6
   (13Z)-eicosenoyl-CoA + O2 -> H2O2 + trans,cis-2,13-eicosadienoyl-CoA  (peroxisome)
   Genes: ACOX3 or ACOX1

2. MAR03357, EC 4.2.1.17
   H2O + trans,cis-2,13-eicosadienoyl-CoA -> 3(S)-hydroxy-13-cis-eicosenoyl-CoA  (peroxisome)
   Genes: HADHA and EHHADH and ECI1 and ECI2

3. MAR03358, EC 1.1.1.35, 1.1.1.211
   3(S)-hydroxy-13-cis-eicosenoyl-CoA + NAD+ -> 3-oxo-13-cis-eicosenoyl-CoA + H+ + NADH  (peroxisome)
   Genes: ACAA1 and EHHADH and HSD17B4

4. MAR03359, EC 2.3.1.16
   3-oxo-13-cis-eicosenoyl-CoA + CoA -> acetyl-CoA + cis-vaccenoyl-CoA  (peroxisome)
   Genes: ACAA1 and MYO5B

5. MAR03360, EC 1.3.3.6
   cis-vaccenoyl-CoA + O2 -> H2O2 + trans,cis-octadeca-2,11-dienoyl-CoA  (peroxisome)
   Genes: ACOX3 or ACOX1

6. MAR03361, EC 4.2.1.17
   H2O + trans,cis-octadeca-2,11-dienoyl-CoA -> (S)-3-hydroxy-11-cis-octadecenoyl-CoA  (peroxisome)
   Genes: HADHA and EHHADH and ECI1 and ECI2

7. MAR03362, EC 1.1.1.35, 1.1.1.211
   (S)-3-hydroxy-11-cis-octadecenoyl-CoA + NAD+ -> 3-oxo-11-cis-octadecenoyl-CoA + H+ + NADH  (peroxisome)
   Genes: ACAA1 and EHHADH and HSD17B4

8. MAR03363, EC 2.3.1.16
   3-oxo-11-cis-octadecenoyl-CoA + CoA -> acetyl-CoA + palmitoleoyl-CoA  (peroxisome)
   Genes: ACAA1 and MYO5B

Subsystem: Beta oxidation of unsaturated fatty acids (n-7) (peroxisomal)